AGORA2 Lactobacillus helveticus DSM 20075: Nucleotide interconversion
Organism: Lactobacillus helveticus DSM 20075
56 reactions and 34 genes.
Reactions are grouped by the subsystem they have in other AGORA2 strains.

1. 2,3-Cyclic UMP 3-nucleotidohydrolase, EC 3.1.4.16
   2,3-cyclic UMP(1-) + Water -> 3-UMP(2-) + proton  (cytoplasm)
   Genes: 585520.4.peg.859

2. 2,3-Cyclic CMP 3-nucleotidohydrolase, EC 3.1.4.16
   2,3-Cyclic CMP + Water -> 3-cmp + proton  (cytoplasm)
   Genes: 585520.4.peg.859

3. 2,3-Cyclic AMP 3-nucleotidohydrolase, EC 3.1.4.16
   2,3-Cyclic AMP + Water -> 3-AMP(2-) + proton  (cytoplasm)
   Genes: 585520.4.peg.859

4. 2,3-Cyclic GMP 3-nucleotidohydrolase, EC 3.1.4.16
   2,3-Cyclic GMP + Water -> 3-GMP + proton  (cytoplasm)
   Genes: 585520.4.peg.859

5. Adenylate Kinase, EC 2.7.4.3
   AMP + ATP <-> 2 ADP  (cytoplasm)
   Genes: 585520.4.538_17.peg

6. adenylate kinase (dTTP)
   AMP + dTTP <-> ADP + dTDP  (cytoplasm)
   Genes: 585520.4.538_17.peg

7. Adentylate Kinase (GTP), EC 2.7.4.10, 2.7.4.4
   AMP + GTP <-> ADP + GDP  (cytoplasm)
   Genes: 585520.4.538_17.peg

8. Adenylate Cyclase, EC 4.6.1.1
   ATP -> 3,5-cyclic AMP(1-) + Diphosphate  (cytoplasm)
   Genes: 585520.4.peg.1777

9. ADPribose Diphosphatase, EC 3.6.1.13
   ADPribose + Water -> AMP + 2 proton + alpha-D-Ribose 5-phosphate  (cytoplasm)
   Genes: 585520.4.peg.1675

10. 3, 5-Bisphosphate Nucleotidase, EC 3.1.3.7, 3.1.3.97
   Water + adenosine 3,5-bismonophosphate(4-) -> AMP + hydrogenphosphate  (cytoplasm)

11. CTP Synthase (NH3), EC 6.3.4.2
   ATP + Ammonium + UTP -> ADP + CTP + 2 proton + hydrogenphosphate  (cytoplasm)
   Genes: 585520.4.peg.416

12. adenylate kinase (CTP)
   AMP + CTP <-> ADP + CDP  (cytoplasm)
   Genes: 585520.4.538_17.peg

13. Cytidylate Kinase (CMP), EC 2.7.4.14, 2.7.4.25
   ATP + CMP <-> ADP + CDP  (cytoplasm)
   Genes: 585520.4.peg.845

14. Ribonucleoside-Diphosphate Reductase (CDP), EC 1.17.4.1
   CDP + Reduced thioredoxin -> dCDP + Water + Oxidized thioredoxin  (cytoplasm)
   Genes: 585520.4.peg.1418 and 585520.4.peg.1903 and 585520.4.peg.1904 and 585520.4.peg.1905

15. adenylate kinase (dCTP)
   AMP + dCTP <-> ADP + dCDP  (cytoplasm)
   Genes: 585520.4.538_17.peg

16. Cytidylate Kinase (dCMP), EC 2.7.4.13, 2.7.4.14, 2.7.4.25
   ATP + dCMP <-> ADP + dCDP  (cytoplasm)
   Genes: 585520.4.peg.845

17. ribonucleoside-triphosphate reductase (CTP), EC 1.17.4.2
   CTP + Reduced thioredoxin -> dCTP + Water + Oxidized thioredoxin  (cytoplasm)
   Genes: 585520.4.peg.342

18. ITPcytidine 5-phosphotransferase, EC 2.7.4.14
   Cytidine + ITP(3-) -> CMP + proton + IDP(3-)  (cytoplasm)
   Genes: 585520.4.peg.845

19. Deoxyuridine Kinase (ATP:Deoxyuridine), EC 2.7.1.145, 2.7.1.21
   ATP + Deoxyuridine -> ADP + dUMP + proton  (cytoplasm)
   Genes: 585520.4.peg.737

20. Thymidylate Synthase, EC 2.1.1.45
   dUMP + 5,10-Methylenetetrahydrofolate -> 7,8-Dihydrofolate + dTMP  (cytoplasm)
   Genes: 585520.4.941_20.peg

21. DTMP Kinase, EC 2.7.4.12, 2.7.4.13, 2.7.4.9
   ATP + dTMP -> ADP + dTDP  (cytoplasm)
   Genes: 585520.4.peg.604

22. ATP:dUMP Phosphotransferase, EC 3.2.1.18
   ATP + dUMP <-> ADP + dUDP  (cytoplasm)
   Genes: 585520.4.peg.1588

23. adenylate kinase (dUTP)
   AMP + dUTP <-> ADP + dUDP  (cytoplasm)
   Genes: 585520.4.538_17.peg

24. Deoxyuridine Phosphorylase, EC 2.4.2.1, 2.4.2.2, 2.4.2.3, 2.4.2.4
   Deoxyuridine + hydrogenphosphate <-> 2-Deoxy-D-ribose 1-phosphate + uracil  (cytoplasm)
   Genes: 585520.4.peg.196

25. Inosine hydrolase, EC 3.2.2.8
   Water + Inosine -> Hypoxanthine + D-ribose  (cytoplasm)
   Genes: 585520.4.peg.1206 or 585520.4.peg.985

26. 5-Nucleotidase (AMP), EC 3.1.3.5
   AMP + Water -> Adenosine + hydrogenphosphate  (cytoplasm)
   Genes: (585520.4.peg.1055 and 585520.4.peg.1056) or (585520.4.peg.1731 and 585520.4.peg.1732)

27. Ribonucleoside-Diphosphate Reductase (ADP), EC 1.17.4.1
   ADP + Reduced thioredoxin -> dADP + Water + Oxidized thioredoxin  (cytoplasm)
   Genes: 585520.4.peg.1418 and 585520.4.peg.1903 and 585520.4.peg.1904 and 585520.4.peg.1905

28. adenylate kinase (dATP)
   AMP + dATP <-> ADP + dADP  (cytoplasm)
   Genes: 585520.4.538_17.peg

29. guanylate kinase (GMPdATP), EC 2.7.4.8
   dATP + GMP <-> dADP + GDP  (cytoplasm)
   Genes: 585520.4.peg.1396 or 585520.4.peg.1637

30. ATP:AMP Phosphotransferase Ec:2.7.4.11
   ATP + dAMP(2-) <-> ADP + dADP  (cytoplasm)
   Genes: 585520.4.peg.538

31. Ribonucleoside-Diphosphate Reductase (GDP), EC 1.17.4.1
   GDP + Reduced thioredoxin -> dGDP + Water + Oxidized thioredoxin  (cytoplasm)
   Genes: 585520.4.peg.1418 and 585520.4.peg.1903 and 585520.4.peg.1904 and 585520.4.peg.1905

32. adenylate kinase (dGTP)
   AMP + dGTP <-> ADP + dGDP  (cytoplasm)
   Genes: 585520.4.538_17.peg

33. Deoxyguanylate Kinase (dGMP:ATP), EC 2.7.4.12, 2.7.4.13, 2.7.4.8
   ATP + dGMP <-> ADP + dGDP  (cytoplasm)
   Genes: 585520.4.peg.1396 or 585520.4.peg.1637

34. Ribonucleoside-Diphosphate Reductase (UDP), EC 1.17.4.1
   Reduced thioredoxin + UDP -> dUDP + Water + Oxidized thioredoxin  (cytoplasm)
   Genes: 585520.4.peg.1418 and 585520.4.peg.1903 and 585520.4.peg.1904 and 585520.4.peg.1905

35. ribonucleoside-triphosphate reductase (ATP), EC 1.17.4.2
   ATP + Reduced thioredoxin -> dATP + Water + Oxidized thioredoxin  (cytoplasm)
   Genes: 585520.4.peg.342

36. ribonucleoside-triphosphate reductase (GTP), EC 1.17.4.2
   GTP + Reduced thioredoxin -> dGTP + Water + Oxidized thioredoxin  (cytoplasm)
   Genes: 585520.4.peg.342

37. Nucleoside triphosphate tripolyhydrolase, EC 3.1.5.1
   dGTP + Water -> Deoxyguanosine + triphosphate(5-)  (cytoplasm)
   Genes: 585520.4.peg.413

38. ATP:Deoxyguanosine 5-Phosphotransferase, EC 2.7.1.113
   ATP + Deoxyguanosine -> ADP + dGMP + proton  (cytoplasm)
   Genes: (585520.4.peg.55 and 585520.4.peg.56) or (585520.4.peg.55 and 585520.4.peg.56)

39. 5-Nucleotidase (dGMP), EC 3.1.3.5, 3.1.3.89
   dGMP + Water -> Deoxyguanosine + hydrogenphosphate  (cytoplasm)
   Genes: (585520.4.peg.1055 and 585520.4.peg.1056) or (585520.4.peg.1731 and 585520.4.peg.1732)

40. adenylate kinase (Inorganic triphosphate), EC 2.7.4.3
   AMP + triphosphate(5-) <-> ADP + Diphosphate  (cytoplasm)
   Genes: 585520.4.peg.538

41. ribonucleoside-triphosphate reductase (UTP), EC 1.17.4.2
   Reduced thioredoxin + UTP -> dUTP + Water + Oxidized thioredoxin  (cytoplasm)
   Genes: 585520.4.peg.342

42. Thymidine Kinase (ATP:Thymidine), EC 2.7.1.145, 2.7.1.21
   ATP + Thymidine -> ADP + dTMP + proton  (cytoplasm)
   Genes: 585520.4.peg.737

43. UMP Kinase, EC 2.7.4.14, 2.7.4.22, 2.7.4.4
   ATP + UMP <-> ADP + UDP  (cytoplasm)
   Genes: 585520.4.peg.1588

44. Uridine triphosphate:AMP phosphotransferase, EC 2.7.4.10
   AMP + UTP <-> ADP + UDP  (cytoplasm)
   Genes: 585520.4.538_17.peg

45. Adenylosuccinate Synthase, EC 6.3.4.4
   L-aspartate + GTP + IMP -> N6-(1,2-Dicarboxyethyl)-AMP + GDP + 2 proton + hydrogenphosphate  (cytoplasm)
   Genes: 585520.4.112.peg

46. Deoxyadenosine Deaminase, EC 3.5.4.4
   2-deoxyadenosine + Water + proton -> Deoxyinosine + Ammonium  (cytoplasm)
   Genes: 585520.4.peg.1826

47. Deoxyadenosine Kinase, EC 2.7.1.145, 2.7.1.74, 2.7.1.76
   ATP + 2-deoxyadenosine -> ADP + dAMP(2-) + proton  (cytoplasm)
   Genes: (585520.4.peg.55 and 585520.4.peg.56) or (585520.4.peg.55 and 585520.4.peg.56)

48. 5-Nucleotidase (dAMP), EC 3.1.3.5, 3.1.3.89
   dAMP(2-) + Water -> 2-deoxyadenosine + hydrogenphosphate  (cytoplasm)
   Genes: (585520.4.peg.1055 and 585520.4.peg.1056) or (585520.4.peg.1731 and 585520.4.peg.1732)

49. Guanylate Kinase (GMP:ATP), EC 2.7.4.8
   ATP + GMP <-> ADP + GDP  (cytoplasm)
   Genes: 585520.4.peg.1396 or 585520.4.peg.1637

50. GMP Reductase, EC 1.7.1.7
   GMP + 2 proton + Nicotinamide adenine dinucleotide phosphate - reduced -> IMP + Nicotinamide adenine dinucleotide phosphate + Ammonium  (cytoplasm)
   Genes: 585520.4.111.peg

51. IMP Dehydrogenase, EC 1.1.1.205
   Water + IMP + Nicotinamide adenine dinucleotide -> proton + Nicotinamide adenine dinucleotide - reduced + Xanthosine 5-phosphate  (cytoplasm)
   Genes: 585520.4.428_19.peg

52. GMP Synthase, EC 6.3.5.2
   ATP + L-glutamine + Water + Xanthosine 5-phosphate -> AMP + L-glutamate + GMP + 2 proton + Diphosphate  (cytoplasm)
   Genes: 585520.4.1090_17.peg or 585520.4.385_17.peg

53. 5-Nucleotidase (GMP), EC 3.1.3.5
   GMP + Water -> Guanosine + hydrogenphosphate  (cytoplasm)
   Genes: (585520.4.peg.1055 and 585520.4.peg.1056) or (585520.4.peg.1731 and 585520.4.peg.1732)

54. Guanosine ribohydrolase, EC 3.2.2.1
   Guanosine + Water -> Guanine + D-ribose  (cytoplasm)
   Genes: 585520.4.peg.1206 or 585520.4.peg.985

55. 5-Nucleotidase (XMP), EC 3.1.3.5
   Water + Xanthosine 5-phosphate -> hydrogenphosphate + xanthosine  (cytoplasm)
   Genes: (585520.4.peg.1055 and 585520.4.peg.1056) or (585520.4.peg.1731 and 585520.4.peg.1732)

56. Xanthosine hydrolase, EC 3.2.2.8
   Water + xanthosine -> D-ribose + Xanthine  (cytoplasm)
   Genes: 585520.4.peg.1206 or 585520.4.peg.985

Genes: 585520.4.peg.859, 585520.4.538_17.peg, 585520.4.peg.538, 585520.4.peg.1777, 585520.4.peg.1675, 585520.4.112.peg, 585520.4.peg.416, 585520.4.peg.845, 585520.4.peg.1826, 585520.4.peg.55, 585520.4.peg.56, 585520.4.peg.1396, 585520.4.peg.1637, 585520.4.peg.604, 585520.4.peg.737, 585520.4.peg.196, 585520.4.111.peg, 585520.4.1090_17.peg, 585520.4.385_17.peg, 585520.4.peg.1206, 585520.4.peg.985, 585520.4.428_19.peg, 585520.4.peg.1055, 585520.4.peg.1056, 585520.4.peg.1731, 585520.4.peg.1732, 585520.4.peg.413, 585520.4.peg.1418, 585520.4.peg.1903, 585520.4.peg.1904, 585520.4.peg.1905, 585520.4.peg.342, 585520.4.941_20.peg, 585520.4.peg.1588